Reactions with no subsystem in an organism or community that the file does not name (part 114 of 115)
Subsystem of modelKMX_Insulin (edkerk/pcSecYeastSpecies), a genome-scale metabolic model of an organism or community that the file does not name. It holds 17127 reactions and 738 genes.

17059. r_KLMA_60146_peptide_translation
   715 ATP + 1430 H2O + 715 GTP + 19 Val-tRNA(Val) + 26 Ile-tRNA(Ile) + 24 Leu-tRNA(Leu) + 4 Trp-tRNA(Trp) + 12 Met-tRNA(Met) + 9 Cys-tRNA(Cys) + 12 His-tRNA(His) + 14 Tyr-tRNA(Tyr) + 22 Ala-tRNA(Ala) + 15 Asn-tRNA(Asn) + 16 Gln-tRNA(Gln) + 17 Gly-tRNA(Gly) + 33 Lys-tRNA(Lys) + 16 Phe-tRNA(Phe) + 17 Pro-tRNA(Pro) + 24 Ser-tRNA(Ser) + 13 Thr-tRNA(Thr) + 16 Asp-tRNA(Asp) + 17 s_0428 + 31 s_0748 -> 1430 H+ + 715 ADP + 1430 phosphate + 715 GDP + 19 tRNA(Val), cytoplasmic + 26 tRNA(Ile), cytoplasmic + 24 tRNA(Leu), cytoplasmic + 4 tRNA(Trp), cytoplasmic + 12 tRNA(Met), cytoplasmic + 9 tRNA(Cys), cytoplasmic + 12 tRNA(His), cytoplasmic + 14 tRNA(Tyr), cytoplasmic + 22 tRNA(Ala), cytoplasmic + 15 tRNA(Asn), cytoplasmic + 16 tRNA(Gln), cytoplasmic + 17 tRNA(Gly), cytoplasmic + 33 tRNA(Lys), cytoplasmic + 16 tRNA(Phe), cytoplasmic + 17 tRNA(Pro), cytoplasmic + 24 tRNA(Ser), cytoplasmic + 13 tRNA(Thr), cytoplasmic + 16 tRNA(Asp), cytoplasmic + 17 s_1583 + 31 s_1591 + KLMA 60146 peptide  (cytoplasm)

17060. r_KLMA_60153_peptide_translation
   3379 ATP + 6758 H2O + 3379 GTP + 111 Val-tRNA(Val) + 131 Ile-tRNA(Ile) + 227 Leu-tRNA(Leu) + 25 Trp-tRNA(Trp) + 36 Met-tRNA(Met) + 21 Cys-tRNA(Cys) + 31 His-tRNA(His) + 61 Tyr-tRNA(Tyr) + 82 Ala-tRNA(Ala) + 121 Asn-tRNA(Asn) + 65 Gln-tRNA(Gln) + 45 Gly-tRNA(Gly) + 126 Lys-tRNA(Lys) + 84 Phe-tRNA(Phe) + 42 Pro-tRNA(Pro) + 153 Ser-tRNA(Ser) + 98 Thr-tRNA(Thr) + 86 Asp-tRNA(Asp) + 45 s_0428 + 99 s_0748 -> 6758 H+ + 3379 ADP + 6758 phosphate + 3379 GDP + 111 tRNA(Val), cytoplasmic + 131 tRNA(Ile), cytoplasmic + 227 tRNA(Leu), cytoplasmic + 25 tRNA(Trp), cytoplasmic + 36 tRNA(Met), cytoplasmic + 21 tRNA(Cys), cytoplasmic + 31 tRNA(His), cytoplasmic + 61 tRNA(Tyr), cytoplasmic + 82 tRNA(Ala), cytoplasmic + 121 tRNA(Asn), cytoplasmic + 65 tRNA(Gln), cytoplasmic + 45 tRNA(Gly), cytoplasmic + 126 tRNA(Lys), cytoplasmic + 84 tRNA(Phe), cytoplasmic + 42 tRNA(Pro), cytoplasmic + 153 tRNA(Ser), cytoplasmic + 98 tRNA(Thr), cytoplasmic + 86 tRNA(Asp), cytoplasmic + 45 s_1583 + 99 s_1591 + KLMA 60153 peptide  (cytoplasm)

17061. r_KLMA_60172_peptide_translation
   881 ATP + 1762 H2O + 881 GTP + 22 Val-tRNA(Val) + 12 Ile-tRNA(Ile) + 31 Leu-tRNA(Leu) + 3 Trp-tRNA(Trp) + 7 Met-tRNA(Met) + 4 His-tRNA(His) + 3 Tyr-tRNA(Tyr) + 35 Ala-tRNA(Ala) + 10 Asn-tRNA(Asn) + 23 Gln-tRNA(Gln) + 21 Gly-tRNA(Gly) + 77 Lys-tRNA(Lys) + 6 Phe-tRNA(Phe) + 12 Pro-tRNA(Pro) + 42 Ser-tRNA(Ser) + 10 Thr-tRNA(Thr) + 29 Asp-tRNA(Asp) + 28 s_0428 + 65 s_0748 -> 1762 H+ + 881 ADP + 1762 phosphate + 881 GDP + 22 tRNA(Val), cytoplasmic + 12 tRNA(Ile), cytoplasmic + 31 tRNA(Leu), cytoplasmic + 3 tRNA(Trp), cytoplasmic + 7 tRNA(Met), cytoplasmic + 4 tRNA(His), cytoplasmic + 3 tRNA(Tyr), cytoplasmic + 35 tRNA(Ala), cytoplasmic + 10 tRNA(Asn), cytoplasmic + 23 tRNA(Gln), cytoplasmic + 21 tRNA(Gly), cytoplasmic + 77 tRNA(Lys), cytoplasmic + 6 tRNA(Phe), cytoplasmic + 12 tRNA(Pro), cytoplasmic + 42 tRNA(Ser), cytoplasmic + 10 tRNA(Thr), cytoplasmic + 29 tRNA(Asp), cytoplasmic + 28 s_1583 + 65 s_1591 + KLMA 60172 peptide  (cytoplasm)

17062. r_KLMA_60179_peptide_translation
   1475 ATP + 2950 H2O + 1475 GTP + 71 Val-tRNA(Val) + 32 Ile-tRNA(Ile) + 78 Leu-tRNA(Leu) + 5 Trp-tRNA(Trp) + 14 Met-tRNA(Met) + 11 Cys-tRNA(Cys) + 10 His-tRNA(His) + 18 Tyr-tRNA(Tyr) + 63 Ala-tRNA(Ala) + 17 Asn-tRNA(Asn) + 31 Gln-tRNA(Gln) + 52 Gly-tRNA(Gly) + 46 Lys-tRNA(Lys) + 24 Phe-tRNA(Phe) + 28 Pro-tRNA(Pro) + 48 Ser-tRNA(Ser) + 36 Thr-tRNA(Thr) + 39 Asp-tRNA(Asp) + 60 s_0428 + 54 s_0748 -> 2950 H+ + 1475 ADP + 2950 phosphate + 1475 GDP + 71 tRNA(Val), cytoplasmic + 32 tRNA(Ile), cytoplasmic + 78 tRNA(Leu), cytoplasmic + 5 tRNA(Trp), cytoplasmic + 14 tRNA(Met), cytoplasmic + 11 tRNA(Cys), cytoplasmic + 10 tRNA(His), cytoplasmic + 18 tRNA(Tyr), cytoplasmic + 63 tRNA(Ala), cytoplasmic + 17 tRNA(Asn), cytoplasmic + 31 tRNA(Gln), cytoplasmic + 52 tRNA(Gly), cytoplasmic + 46 tRNA(Lys), cytoplasmic + 24 tRNA(Phe), cytoplasmic + 28 tRNA(Pro), cytoplasmic + 48 tRNA(Ser), cytoplasmic + 36 tRNA(Thr), cytoplasmic + 39 tRNA(Asp), cytoplasmic + 60 s_1583 + 54 s_1591 + KLMA 60179 peptide  (cytoplasm)

17063. r_KLMA_60197_peptide_translation
   657 ATP + 1314 H2O + 657 GTP + 15 Val-tRNA(Val) + 20 Ile-tRNA(Ile) + 35 Leu-tRNA(Leu) + 8 Trp-tRNA(Trp) + 6 Met-tRNA(Met) + 6 Cys-tRNA(Cys) + 16 His-tRNA(His) + 10 Tyr-tRNA(Tyr) + 17 Ala-tRNA(Ala) + 9 Asn-tRNA(Asn) + 18 Gln-tRNA(Gln) + 10 Gly-tRNA(Gly) + 35 Lys-tRNA(Lys) + 14 Phe-tRNA(Phe) + 11 Pro-tRNA(Pro) + 15 Ser-tRNA(Ser) + 14 Thr-tRNA(Thr) + 27 Asp-tRNA(Asp) + 15 s_0428 + 27 s_0748 -> 1314 H+ + 657 ADP + 1314 phosphate + 657 GDP + 15 tRNA(Val), cytoplasmic + 20 tRNA(Ile), cytoplasmic + 35 tRNA(Leu), cytoplasmic + 8 tRNA(Trp), cytoplasmic + 6 tRNA(Met), cytoplasmic + 6 tRNA(Cys), cytoplasmic + 16 tRNA(His), cytoplasmic + 10 tRNA(Tyr), cytoplasmic + 17 tRNA(Ala), cytoplasmic + 9 tRNA(Asn), cytoplasmic + 18 tRNA(Gln), cytoplasmic + 10 tRNA(Gly), cytoplasmic + 35 tRNA(Lys), cytoplasmic + 14 tRNA(Phe), cytoplasmic + 11 tRNA(Pro), cytoplasmic + 15 tRNA(Ser), cytoplasmic + 14 tRNA(Thr), cytoplasmic + 27 tRNA(Asp), cytoplasmic + 15 s_1583 + 27 s_1591 + KLMA 60197 peptide  (cytoplasm)

17064. r_KLMA_60232_peptide_translation
   473 ATP + 946 H2O + 473 GTP + 13 Val-tRNA(Val) + 11 Ile-tRNA(Ile) + 14 Leu-tRNA(Leu) + 6 Met-tRNA(Met) + 5 His-tRNA(His) + 6 Tyr-tRNA(Tyr) + 17 Ala-tRNA(Ala) + 8 Asn-tRNA(Asn) + 10 Gln-tRNA(Gln) + 13 Gly-tRNA(Gly) + 36 Lys-tRNA(Lys) + 9 Phe-tRNA(Phe) + 5 Pro-tRNA(Pro) + 26 Ser-tRNA(Ser) + 7 Thr-tRNA(Thr) + 17 Asp-tRNA(Asp) + 9 s_0428 + 24 s_0748 -> 946 H+ + 473 ADP + 946 phosphate + 473 GDP + 13 tRNA(Val), cytoplasmic + 11 tRNA(Ile), cytoplasmic + 14 tRNA(Leu), cytoplasmic + 6 tRNA(Met), cytoplasmic + 5 tRNA(His), cytoplasmic + 6 tRNA(Tyr), cytoplasmic + 17 tRNA(Ala), cytoplasmic + 8 tRNA(Asn), cytoplasmic + 10 tRNA(Gln), cytoplasmic + 13 tRNA(Gly), cytoplasmic + 36 tRNA(Lys), cytoplasmic + 9 tRNA(Phe), cytoplasmic + 5 tRNA(Pro), cytoplasmic + 26 tRNA(Ser), cytoplasmic + 7 tRNA(Thr), cytoplasmic + 17 tRNA(Asp), cytoplasmic + 9 s_1583 + 24 s_1591 + KLMA 60232 peptide  (cytoplasm)

17065. r_KLMA_60235_peptide_translation
   1091 ATP + 2182 H2O + 1091 GTP + 30 Val-tRNA(Val) + 36 Ile-tRNA(Ile) + 33 Leu-tRNA(Leu) + 7 Trp-tRNA(Trp) + 14 Met-tRNA(Met) + 5 Cys-tRNA(Cys) + 10 His-tRNA(His) + 17 Tyr-tRNA(Tyr) + 34 Ala-tRNA(Ala) + 21 Asn-tRNA(Asn) + 24 Gln-tRNA(Gln) + 74 Gly-tRNA(Gly) + 24 Lys-tRNA(Lys) + 19 Phe-tRNA(Phe) + 25 Pro-tRNA(Pro) + 29 Ser-tRNA(Ser) + 28 Thr-tRNA(Thr) + 34 Asp-tRNA(Asp) + 49 s_0428 + 32 s_0748 -> 2182 H+ + 1091 ADP + 2182 phosphate + 1091 GDP + 30 tRNA(Val), cytoplasmic + 36 tRNA(Ile), cytoplasmic + 33 tRNA(Leu), cytoplasmic + 7 tRNA(Trp), cytoplasmic + 14 tRNA(Met), cytoplasmic + 5 tRNA(Cys), cytoplasmic + 10 tRNA(His), cytoplasmic + 17 tRNA(Tyr), cytoplasmic + 34 tRNA(Ala), cytoplasmic + 21 tRNA(Asn), cytoplasmic + 24 tRNA(Gln), cytoplasmic + 74 tRNA(Gly), cytoplasmic + 24 tRNA(Lys), cytoplasmic + 19 tRNA(Phe), cytoplasmic + 25 tRNA(Pro), cytoplasmic + 29 tRNA(Ser), cytoplasmic + 28 tRNA(Thr), cytoplasmic + 34 tRNA(Asp), cytoplasmic + 49 s_1583 + 32 s_1591 + KLMA 60235 peptide  (cytoplasm)

17066. r_KLMA_60277_peptide_translation
   1965 ATP + 3930 H2O + 1965 GTP + 57 Val-tRNA(Val) + 44 Ile-tRNA(Ile) + 94 Leu-tRNA(Leu) + 4 Trp-tRNA(Trp) + 22 Met-tRNA(Met) + 3 Cys-tRNA(Cys) + 14 His-tRNA(His) + 22 Tyr-tRNA(Tyr) + 70 Ala-tRNA(Ala) + 47 Asn-tRNA(Asn) + 39 Gln-tRNA(Gln) + 54 Gly-tRNA(Gly) + 113 Lys-tRNA(Lys) + 41 Phe-tRNA(Phe) + 34 Pro-tRNA(Pro) + 78 Ser-tRNA(Ser) + 44 Thr-tRNA(Thr) + 64 Asp-tRNA(Asp) + 56 s_0428 + 82 s_0748 -> 3930 H+ + 1965 ADP + 3930 phosphate + 1965 GDP + 57 tRNA(Val), cytoplasmic + 44 tRNA(Ile), cytoplasmic + 94 tRNA(Leu), cytoplasmic + 4 tRNA(Trp), cytoplasmic + 22 tRNA(Met), cytoplasmic + 3 tRNA(Cys), cytoplasmic + 14 tRNA(His), cytoplasmic + 22 tRNA(Tyr), cytoplasmic + 70 tRNA(Ala), cytoplasmic + 47 tRNA(Asn), cytoplasmic + 39 tRNA(Gln), cytoplasmic + 54 tRNA(Gly), cytoplasmic + 113 tRNA(Lys), cytoplasmic + 41 tRNA(Phe), cytoplasmic + 34 tRNA(Pro), cytoplasmic + 78 tRNA(Ser), cytoplasmic + 44 tRNA(Thr), cytoplasmic + 64 tRNA(Asp), cytoplasmic + 56 s_1583 + 82 s_1591 + KLMA 60277 peptide  (cytoplasm)

17067. r_KLMA_60313_peptide_translation
   237 ATP + 474 H2O + 237 GTP + 11 Val-tRNA(Val) + 14 Ile-tRNA(Ile) + 6 Leu-tRNA(Leu) + Trp-tRNA(Trp) + 3 Met-tRNA(Met) + 4 His-tRNA(His) + 2 Tyr-tRNA(Tyr) + 7 Ala-tRNA(Ala) + 5 Asn-tRNA(Asn) + 6 Gln-tRNA(Gln) + 4 Gly-tRNA(Gly) + 15 Lys-tRNA(Lys) + Phe-tRNA(Phe) + 5 Pro-tRNA(Pro) + 5 Ser-tRNA(Ser) + 10 Thr-tRNA(Thr) + 3 Asp-tRNA(Asp) + 6 s_0428 + 10 s_0748 -> 474 H+ + 237 ADP + 474 phosphate + 237 GDP + 11 tRNA(Val), cytoplasmic + 14 tRNA(Ile), cytoplasmic + 6 tRNA(Leu), cytoplasmic + tRNA(Trp), cytoplasmic + 3 tRNA(Met), cytoplasmic + 4 tRNA(His), cytoplasmic + 2 tRNA(Tyr), cytoplasmic + 7 tRNA(Ala), cytoplasmic + 5 tRNA(Asn), cytoplasmic + 6 tRNA(Gln), cytoplasmic + 4 tRNA(Gly), cytoplasmic + 15 tRNA(Lys), cytoplasmic + tRNA(Phe), cytoplasmic + 5 tRNA(Pro), cytoplasmic + 5 tRNA(Ser), cytoplasmic + 10 tRNA(Thr), cytoplasmic + 3 tRNA(Asp), cytoplasmic + 6 s_1583 + 10 s_1591 + KLMA 60313 peptide  (cytoplasm)

17068. r_KLMA_60396_peptide_translation
   1367 ATP + 2734 H2O + 1367 GTP + 42 Val-tRNA(Val) + 31 Ile-tRNA(Ile) + 48 Leu-tRNA(Leu) + 3 Trp-tRNA(Trp) + 13 Met-tRNA(Met) + 5 Cys-tRNA(Cys) + 8 His-tRNA(His) + 11 Tyr-tRNA(Tyr) + 52 Ala-tRNA(Ala) + 27 Asn-tRNA(Asn) + 20 Gln-tRNA(Gln) + 36 Gly-tRNA(Gly) + 77 Lys-tRNA(Lys) + 27 Phe-tRNA(Phe) + 21 Pro-tRNA(Pro) + 50 Ser-tRNA(Ser) + 29 Thr-tRNA(Thr) + 41 Asp-tRNA(Asp) + 52 s_0428 + 90 s_0748 -> 2734 H+ + 1367 ADP + 2734 phosphate + 1367 GDP + 42 tRNA(Val), cytoplasmic + 31 tRNA(Ile), cytoplasmic + 48 tRNA(Leu), cytoplasmic + 3 tRNA(Trp), cytoplasmic + 13 tRNA(Met), cytoplasmic + 5 tRNA(Cys), cytoplasmic + 8 tRNA(His), cytoplasmic + 11 tRNA(Tyr), cytoplasmic + 52 tRNA(Ala), cytoplasmic + 27 tRNA(Asn), cytoplasmic + 20 tRNA(Gln), cytoplasmic + 36 tRNA(Gly), cytoplasmic + 77 tRNA(Lys), cytoplasmic + 27 tRNA(Phe), cytoplasmic + 21 tRNA(Pro), cytoplasmic + 50 tRNA(Ser), cytoplasmic + 29 tRNA(Thr), cytoplasmic + 41 tRNA(Asp), cytoplasmic + 52 s_1583 + 90 s_1591 + KLMA 60396 peptide  (cytoplasm)

17069. r_KLMA_60407_peptide_translation
   533 ATP + 1066 H2O + 533 GTP + 16 Val-tRNA(Val) + 19 Ile-tRNA(Ile) + 27 Leu-tRNA(Leu) + 3 Trp-tRNA(Trp) + 7 Met-tRNA(Met) + 5 His-tRNA(His) + 15 Tyr-tRNA(Tyr) + 20 Ala-tRNA(Ala) + 21 Asn-tRNA(Asn) + 8 Gln-tRNA(Gln) + 18 Gly-tRNA(Gly) + 17 Lys-tRNA(Lys) + 7 Phe-tRNA(Phe) + 10 Pro-tRNA(Pro) + 18 Ser-tRNA(Ser) + 12 Thr-tRNA(Thr) + 18 Asp-tRNA(Asp) + 10 s_0428 + 15 s_0748 -> 1066 H+ + 533 ADP + 1066 phosphate + 533 GDP + 16 tRNA(Val), cytoplasmic + 19 tRNA(Ile), cytoplasmic + 27 tRNA(Leu), cytoplasmic + 3 tRNA(Trp), cytoplasmic + 7 tRNA(Met), cytoplasmic + 5 tRNA(His), cytoplasmic + 15 tRNA(Tyr), cytoplasmic + 20 tRNA(Ala), cytoplasmic + 21 tRNA(Asn), cytoplasmic + 8 tRNA(Gln), cytoplasmic + 18 tRNA(Gly), cytoplasmic + 17 tRNA(Lys), cytoplasmic + 7 tRNA(Phe), cytoplasmic + 10 tRNA(Pro), cytoplasmic + 18 tRNA(Ser), cytoplasmic + 12 tRNA(Thr), cytoplasmic + 18 tRNA(Asp), cytoplasmic + 10 s_1583 + 15 s_1591 + KLMA 60407 peptide  (cytoplasm)

17070. r_KLMA_60411_peptide_translation
   533 ATP + 1066 H2O + 533 GTP + 14 Val-tRNA(Val) + 15 Ile-tRNA(Ile) + 38 Leu-tRNA(Leu) + 2 Trp-tRNA(Trp) + 6 Met-tRNA(Met) + 2 Cys-tRNA(Cys) + 3 His-tRNA(His) + 14 Tyr-tRNA(Tyr) + 16 Ala-tRNA(Ala) + 12 Asn-tRNA(Asn) + 9 Gln-tRNA(Gln) + 9 Gly-tRNA(Gly) + 24 Lys-tRNA(Lys) + 15 Phe-tRNA(Phe) + 7 Pro-tRNA(Pro) + 24 Ser-tRNA(Ser) + 11 Thr-tRNA(Thr) + 14 Asp-tRNA(Asp) + 4 s_0428 + 27 s_0748 -> 1066 H+ + 533 ADP + 1066 phosphate + 533 GDP + 14 tRNA(Val), cytoplasmic + 15 tRNA(Ile), cytoplasmic + 38 tRNA(Leu), cytoplasmic + 2 tRNA(Trp), cytoplasmic + 6 tRNA(Met), cytoplasmic + 2 tRNA(Cys), cytoplasmic + 3 tRNA(His), cytoplasmic + 14 tRNA(Tyr), cytoplasmic + 16 tRNA(Ala), cytoplasmic + 12 tRNA(Asn), cytoplasmic + 9 tRNA(Gln), cytoplasmic + 9 tRNA(Gly), cytoplasmic + 24 tRNA(Lys), cytoplasmic + 15 tRNA(Phe), cytoplasmic + 7 tRNA(Pro), cytoplasmic + 24 tRNA(Ser), cytoplasmic + 11 tRNA(Thr), cytoplasmic + 14 tRNA(Asp), cytoplasmic + 4 s_1583 + 27 s_1591 + KLMA 60411 peptide  (cytoplasm)

17071. r_KLMA_60430_peptide_translation
   1017 ATP + 2034 H2O + 1017 GTP + 32 Val-tRNA(Val) + 28 Ile-tRNA(Ile) + 68 Leu-tRNA(Leu) + 2 Trp-tRNA(Trp) + 12 Met-tRNA(Met) + 4 Cys-tRNA(Cys) + 16 His-tRNA(His) + 26 Tyr-tRNA(Tyr) + 23 Ala-tRNA(Ala) + 25 Asn-tRNA(Asn) + 23 Gln-tRNA(Gln) + 12 Gly-tRNA(Gly) + 39 Lys-tRNA(Lys) + 17 Phe-tRNA(Phe) + 15 Pro-tRNA(Pro) + 45 Ser-tRNA(Ser) + 28 Thr-tRNA(Thr) + 41 Asp-tRNA(Asp) + 21 s_0428 + 31 s_0748 -> 2034 H+ + 1017 ADP + 2034 phosphate + 1017 GDP + 32 tRNA(Val), cytoplasmic + 28 tRNA(Ile), cytoplasmic + 68 tRNA(Leu), cytoplasmic + 2 tRNA(Trp), cytoplasmic + 12 tRNA(Met), cytoplasmic + 4 tRNA(Cys), cytoplasmic + 16 tRNA(His), cytoplasmic + 26 tRNA(Tyr), cytoplasmic + 23 tRNA(Ala), cytoplasmic + 25 tRNA(Asn), cytoplasmic + 23 tRNA(Gln), cytoplasmic + 12 tRNA(Gly), cytoplasmic + 39 tRNA(Lys), cytoplasmic + 17 tRNA(Phe), cytoplasmic + 15 tRNA(Pro), cytoplasmic + 45 tRNA(Ser), cytoplasmic + 28 tRNA(Thr), cytoplasmic + 41 tRNA(Asp), cytoplasmic + 21 s_1583 + 31 s_1591 + KLMA 60430 peptide  (cytoplasm)

17072. r_KLMA_60438_peptide_translation
   457 ATP + 914 H2O + 457 GTP + 21 Val-tRNA(Val) + 20 Ile-tRNA(Ile) + 14 Leu-tRNA(Leu) + Trp-tRNA(Trp) + 5 Met-tRNA(Met) + Cys-tRNA(Cys) + 3 His-tRNA(His) + 4 Tyr-tRNA(Tyr) + 25 Ala-tRNA(Ala) + 13 Asn-tRNA(Asn) + 11 Gln-tRNA(Gln) + 10 Gly-tRNA(Gly) + 16 Lys-tRNA(Lys) + 6 Phe-tRNA(Phe) + 8 Pro-tRNA(Pro) + 10 Ser-tRNA(Ser) + 13 Thr-tRNA(Thr) + 10 Asp-tRNA(Asp) + 16 s_0428 + 21 s_0748 -> 914 H+ + 457 ADP + 914 phosphate + 457 GDP + 21 tRNA(Val), cytoplasmic + 20 tRNA(Ile), cytoplasmic + 14 tRNA(Leu), cytoplasmic + tRNA(Trp), cytoplasmic + 5 tRNA(Met), cytoplasmic + tRNA(Cys), cytoplasmic + 3 tRNA(His), cytoplasmic + 4 tRNA(Tyr), cytoplasmic + 25 tRNA(Ala), cytoplasmic + 13 tRNA(Asn), cytoplasmic + 11 tRNA(Gln), cytoplasmic + 10 tRNA(Gly), cytoplasmic + 16 tRNA(Lys), cytoplasmic + 6 tRNA(Phe), cytoplasmic + 8 tRNA(Pro), cytoplasmic + 10 tRNA(Ser), cytoplasmic + 13 tRNA(Thr), cytoplasmic + 10 tRNA(Asp), cytoplasmic + 16 s_1583 + 21 s_1591 + KLMA 60438 peptide  (cytoplasm)

17073. r_KLMA_60491_peptide_translation
   211 ATP + 422 H2O + 211 GTP + 6 Val-tRNA(Val) + 3 Ile-tRNA(Ile) + 9 Leu-tRNA(Leu) + Trp-tRNA(Trp) + 3 Met-tRNA(Met) + His-tRNA(His) + Tyr-tRNA(Tyr) + 27 Ala-tRNA(Ala) + 2 Asn-tRNA(Asn) + 9 Gly-tRNA(Gly) + 5 Lys-tRNA(Lys) + 4 Phe-tRNA(Phe) + 2 Pro-tRNA(Pro) + 8 Ser-tRNA(Ser) + 3 Thr-tRNA(Thr) + 10 Asp-tRNA(Asp) + 11 s_0748 -> 422 H+ + 211 ADP + 422 phosphate + 211 GDP + 6 tRNA(Val), cytoplasmic + 3 tRNA(Ile), cytoplasmic + 9 tRNA(Leu), cytoplasmic + tRNA(Trp), cytoplasmic + 3 tRNA(Met), cytoplasmic + tRNA(His), cytoplasmic + tRNA(Tyr), cytoplasmic + 27 tRNA(Ala), cytoplasmic + 2 tRNA(Asn), cytoplasmic + 9 tRNA(Gly), cytoplasmic + 5 tRNA(Lys), cytoplasmic + 4 tRNA(Phe), cytoplasmic + 2 tRNA(Pro), cytoplasmic + 8 tRNA(Ser), cytoplasmic + 3 tRNA(Thr), cytoplasmic + 10 tRNA(Asp), cytoplasmic + 11 s_1591 + KLMA 60491 peptide  (cytoplasm)

17074. r_KLMA_60504_peptide_translation
   243 ATP + 486 H2O + 243 GTP + 7 Val-tRNA(Val) + 6 Ile-tRNA(Ile) + 13 Leu-tRNA(Leu) + 2 Met-tRNA(Met) + 4 Tyr-tRNA(Tyr) + 12 Ala-tRNA(Ala) + 4 Asn-tRNA(Asn) + 11 Gln-tRNA(Gln) + 2 Gly-tRNA(Gly) + 21 Lys-tRNA(Lys) + 2 Phe-tRNA(Phe) + 4 Pro-tRNA(Pro) + 5 Ser-tRNA(Ser) + 6 Thr-tRNA(Thr) + Asp-tRNA(Asp) + 12 s_0428 + 9 s_0748 -> 486 H+ + 243 ADP + 486 phosphate + 243 GDP + 7 tRNA(Val), cytoplasmic + 6 tRNA(Ile), cytoplasmic + 13 tRNA(Leu), cytoplasmic + 2 tRNA(Met), cytoplasmic + 4 tRNA(Tyr), cytoplasmic + 12 tRNA(Ala), cytoplasmic + 4 tRNA(Asn), cytoplasmic + 11 tRNA(Gln), cytoplasmic + 2 tRNA(Gly), cytoplasmic + 21 tRNA(Lys), cytoplasmic + 2 tRNA(Phe), cytoplasmic + 4 tRNA(Pro), cytoplasmic + 5 tRNA(Ser), cytoplasmic + 6 tRNA(Thr), cytoplasmic + tRNA(Asp), cytoplasmic + 12 s_1583 + 9 s_1591 + KLMA 60504 peptide  (cytoplasm)

17075. r_KLMA_60532_peptide_translation
   401 ATP + 802 H2O + 401 GTP + 21 Val-tRNA(Val) + 5 Ile-tRNA(Ile) + 19 Leu-tRNA(Leu) + Trp-tRNA(Trp) + 3 Met-tRNA(Met) + 5 His-tRNA(His) + 10 Tyr-tRNA(Tyr) + 22 Ala-tRNA(Ala) + 5 Asn-tRNA(Asn) + 2 Gln-tRNA(Gln) + 14 Gly-tRNA(Gly) + 28 Lys-tRNA(Lys) + 8 Phe-tRNA(Phe) + 8 Pro-tRNA(Pro) + 12 Ser-tRNA(Ser) + 6 Thr-tRNA(Thr) + 4 Asp-tRNA(Asp) + 16 s_0428 + 11 s_0748 -> 802 H+ + 401 ADP + 802 phosphate + 401 GDP + 21 tRNA(Val), cytoplasmic + 5 tRNA(Ile), cytoplasmic + 19 tRNA(Leu), cytoplasmic + tRNA(Trp), cytoplasmic + 3 tRNA(Met), cytoplasmic + 5 tRNA(His), cytoplasmic + 10 tRNA(Tyr), cytoplasmic + 22 tRNA(Ala), cytoplasmic + 5 tRNA(Asn), cytoplasmic + 2 tRNA(Gln), cytoplasmic + 14 tRNA(Gly), cytoplasmic + 28 tRNA(Lys), cytoplasmic + 8 tRNA(Phe), cytoplasmic + 8 tRNA(Pro), cytoplasmic + 12 tRNA(Ser), cytoplasmic + 6 tRNA(Thr), cytoplasmic + 4 tRNA(Asp), cytoplasmic + 16 s_1583 + 11 s_1591 + KLMA 60532 peptide  (cytoplasm)

17076. r_KLMA_60540_peptide_translation
   385 ATP + 770 H2O + 385 GTP + 27 Val-tRNA(Val) + 18 Ile-tRNA(Ile) + 10 Leu-tRNA(Leu) + 2 Met-tRNA(Met) + Cys-tRNA(Cys) + 4 His-tRNA(His) + 6 Tyr-tRNA(Tyr) + 6 Ala-tRNA(Ala) + 12 Asn-tRNA(Asn) + 8 Gln-tRNA(Gln) + 12 Gly-tRNA(Gly) + 20 Lys-tRNA(Lys) + 6 Phe-tRNA(Phe) + 4 Pro-tRNA(Pro) + 9 Ser-tRNA(Ser) + 13 Thr-tRNA(Thr) + 10 Asp-tRNA(Asp) + 12 s_0428 + 12 s_0748 -> 770 H+ + 385 ADP + 770 phosphate + 385 GDP + 27 tRNA(Val), cytoplasmic + 18 tRNA(Ile), cytoplasmic + 10 tRNA(Leu), cytoplasmic + 2 tRNA(Met), cytoplasmic + tRNA(Cys), cytoplasmic + 4 tRNA(His), cytoplasmic + 6 tRNA(Tyr), cytoplasmic + 6 tRNA(Ala), cytoplasmic + 12 tRNA(Asn), cytoplasmic + 8 tRNA(Gln), cytoplasmic + 12 tRNA(Gly), cytoplasmic + 20 tRNA(Lys), cytoplasmic + 6 tRNA(Phe), cytoplasmic + 4 tRNA(Pro), cytoplasmic + 9 tRNA(Ser), cytoplasmic + 13 tRNA(Thr), cytoplasmic + 10 tRNA(Asp), cytoplasmic + 12 s_1583 + 12 s_1591 + KLMA 60540 peptide  (cytoplasm)

17077. r_KLMA_70037_peptide_translation
   443 ATP + 886 H2O + 443 GTP + 12 Val-tRNA(Val) + 13 Ile-tRNA(Ile) + 15 Leu-tRNA(Leu) + 2 Trp-tRNA(Trp) + 6 Met-tRNA(Met) + 3 Cys-tRNA(Cys) + 5 His-tRNA(His) + 9 Tyr-tRNA(Tyr) + 19 Ala-tRNA(Ala) + 9 Asn-tRNA(Asn) + 7 Gln-tRNA(Gln) + 13 Gly-tRNA(Gly) + 24 Lys-tRNA(Lys) + 10 Phe-tRNA(Phe) + 10 Pro-tRNA(Pro) + 11 Ser-tRNA(Ser) + 8 Thr-tRNA(Thr) + 10 Asp-tRNA(Asp) + 22 s_0428 + 13 s_0748 -> 886 H+ + 443 ADP + 886 phosphate + 443 GDP + 12 tRNA(Val), cytoplasmic + 13 tRNA(Ile), cytoplasmic + 15 tRNA(Leu), cytoplasmic + 2 tRNA(Trp), cytoplasmic + 6 tRNA(Met), cytoplasmic + 3 tRNA(Cys), cytoplasmic + 5 tRNA(His), cytoplasmic + 9 tRNA(Tyr), cytoplasmic + 19 tRNA(Ala), cytoplasmic + 9 tRNA(Asn), cytoplasmic + 7 tRNA(Gln), cytoplasmic + 13 tRNA(Gly), cytoplasmic + 24 tRNA(Lys), cytoplasmic + 10 tRNA(Phe), cytoplasmic + 10 tRNA(Pro), cytoplasmic + 11 tRNA(Ser), cytoplasmic + 8 tRNA(Thr), cytoplasmic + 10 tRNA(Asp), cytoplasmic + 22 s_1583 + 13 s_1591 + KLMA 70037 peptide  (cytoplasm)

17078. r_KLMA_70039_peptide_translation
   337 ATP + 674 H2O + 337 GTP + 14 Val-tRNA(Val) + 5 Ile-tRNA(Ile) + 16 Leu-tRNA(Leu) + 3 Met-tRNA(Met) + 2 Cys-tRNA(Cys) + 5 His-tRNA(His) + 9 Tyr-tRNA(Tyr) + 12 Ala-tRNA(Ala) + 6 Asn-tRNA(Asn) + 13 Gln-tRNA(Gln) + 7 Gly-tRNA(Gly) + 18 Lys-tRNA(Lys) + 2 Phe-tRNA(Phe) + 5 Pro-tRNA(Pro) + 8 Ser-tRNA(Ser) + 12 Thr-tRNA(Thr) + 8 Asp-tRNA(Asp) + 8 s_0428 + 15 s_0748 -> 674 H+ + 337 ADP + 674 phosphate + 337 GDP + 14 tRNA(Val), cytoplasmic + 5 tRNA(Ile), cytoplasmic + 16 tRNA(Leu), cytoplasmic + 3 tRNA(Met), cytoplasmic + 2 tRNA(Cys), cytoplasmic + 5 tRNA(His), cytoplasmic + 9 tRNA(Tyr), cytoplasmic + 12 tRNA(Ala), cytoplasmic + 6 tRNA(Asn), cytoplasmic + 13 tRNA(Gln), cytoplasmic + 7 tRNA(Gly), cytoplasmic + 18 tRNA(Lys), cytoplasmic + 2 tRNA(Phe), cytoplasmic + 5 tRNA(Pro), cytoplasmic + 8 tRNA(Ser), cytoplasmic + 12 tRNA(Thr), cytoplasmic + 8 tRNA(Asp), cytoplasmic + 8 s_1583 + 15 s_1591 + KLMA 70039 peptide  (cytoplasm)

17079. r_KLMA_70047_peptide_translation
   291 ATP + 582 H2O + 291 GTP + 5 Val-tRNA(Val) + 6 Ile-tRNA(Ile) + 12 Leu-tRNA(Leu) + 3 Met-tRNA(Met) + 3 His-tRNA(His) + 4 Tyr-tRNA(Tyr) + 8 Ala-tRNA(Ala) + 4 Asn-tRNA(Asn) + 9 Gln-tRNA(Gln) + 5 Gly-tRNA(Gly) + 35 Lys-tRNA(Lys) + 2 Phe-tRNA(Phe) + 4 Pro-tRNA(Pro) + 2 Ser-tRNA(Ser) + 6 Thr-tRNA(Thr) + 6 Asp-tRNA(Asp) + 13 s_0428 + 18 s_0748 -> 582 H+ + 291 ADP + 582 phosphate + 291 GDP + 5 tRNA(Val), cytoplasmic + 6 tRNA(Ile), cytoplasmic + 12 tRNA(Leu), cytoplasmic + 3 tRNA(Met), cytoplasmic + 3 tRNA(His), cytoplasmic + 4 tRNA(Tyr), cytoplasmic + 8 tRNA(Ala), cytoplasmic + 4 tRNA(Asn), cytoplasmic + 9 tRNA(Gln), cytoplasmic + 5 tRNA(Gly), cytoplasmic + 35 tRNA(Lys), cytoplasmic + 2 tRNA(Phe), cytoplasmic + 4 tRNA(Pro), cytoplasmic + 2 tRNA(Ser), cytoplasmic + 6 tRNA(Thr), cytoplasmic + 6 tRNA(Asp), cytoplasmic + 13 s_1583 + 18 s_1591 + KLMA 70047 peptide  (cytoplasm)

17080. r_KLMA_70068_peptide_translation
   151 ATP + 302 H2O + 151 GTP + 2 Val-tRNA(Val) + 7 Ile-tRNA(Ile) + 4 Leu-tRNA(Leu) + Trp-tRNA(Trp) + 4 Met-tRNA(Met) + Cys-tRNA(Cys) + 3 His-tRNA(His) + 4 Tyr-tRNA(Tyr) + 2 Ala-tRNA(Ala) + 4 Asn-tRNA(Asn) + 2 Gln-tRNA(Gln) + 7 Gly-tRNA(Gly) + 6 Lys-tRNA(Lys) + 5 Phe-tRNA(Phe) + Pro-tRNA(Pro) + 8 Ser-tRNA(Ser) + 3 Asp-tRNA(Asp) + 9 s_0428 + 2 s_0748 -> 302 H+ + 151 ADP + 302 phosphate + 151 GDP + 2 tRNA(Val), cytoplasmic + 7 tRNA(Ile), cytoplasmic + 4 tRNA(Leu), cytoplasmic + tRNA(Trp), cytoplasmic + 4 tRNA(Met), cytoplasmic + tRNA(Cys), cytoplasmic + 3 tRNA(His), cytoplasmic + 4 tRNA(Tyr), cytoplasmic + 2 tRNA(Ala), cytoplasmic + 4 tRNA(Asn), cytoplasmic + 2 tRNA(Gln), cytoplasmic + 7 tRNA(Gly), cytoplasmic + 6 tRNA(Lys), cytoplasmic + 5 tRNA(Phe), cytoplasmic + tRNA(Pro), cytoplasmic + 8 tRNA(Ser), cytoplasmic + 3 tRNA(Asp), cytoplasmic + 9 s_1583 + 2 s_1591 + KLMA 70068 peptide  (cytoplasm)

17081. r_KLMA_70070_peptide_translation
   811 ATP + 1622 H2O + 811 GTP + 16 Val-tRNA(Val) + 20 Ile-tRNA(Ile) + 37 Leu-tRNA(Leu) + Trp-tRNA(Trp) + 12 Met-tRNA(Met) + 8 Cys-tRNA(Cys) + 15 His-tRNA(His) + 15 Tyr-tRNA(Tyr) + 21 Ala-tRNA(Ala) + 21 Asn-tRNA(Asn) + 18 Gln-tRNA(Gln) + 13 Gly-tRNA(Gly) + 25 Lys-tRNA(Lys) + 13 Phe-tRNA(Phe) + 13 Pro-tRNA(Pro) + 47 Ser-tRNA(Ser) + 17 Thr-tRNA(Thr) + 31 Asp-tRNA(Asp) + 31 s_0428 + 31 s_0748 -> 1622 H+ + 811 ADP + 1622 phosphate + 811 GDP + 16 tRNA(Val), cytoplasmic + 20 tRNA(Ile), cytoplasmic + 37 tRNA(Leu), cytoplasmic + tRNA(Trp), cytoplasmic + 12 tRNA(Met), cytoplasmic + 8 tRNA(Cys), cytoplasmic + 15 tRNA(His), cytoplasmic + 15 tRNA(Tyr), cytoplasmic + 21 tRNA(Ala), cytoplasmic + 21 tRNA(Asn), cytoplasmic + 18 tRNA(Gln), cytoplasmic + 13 tRNA(Gly), cytoplasmic + 25 tRNA(Lys), cytoplasmic + 13 tRNA(Phe), cytoplasmic + 13 tRNA(Pro), cytoplasmic + 47 tRNA(Ser), cytoplasmic + 17 tRNA(Thr), cytoplasmic + 31 tRNA(Asp), cytoplasmic + 31 s_1583 + 31 s_1591 + KLMA 70070 peptide  (cytoplasm)

17082. r_KLMA_70092_peptide_translation
   483 ATP + 966 H2O + 483 GTP + 14 Val-tRNA(Val) + 15 Ile-tRNA(Ile) + 16 Leu-tRNA(Leu) + Trp-tRNA(Trp) + 4 Met-tRNA(Met) + 2 Cys-tRNA(Cys) + 7 His-tRNA(His) + 14 Tyr-tRNA(Tyr) + 19 Ala-tRNA(Ala) + 15 Asn-tRNA(Asn) + 7 Gln-tRNA(Gln) + 19 Gly-tRNA(Gly) + 17 Lys-tRNA(Lys) + 12 Phe-tRNA(Phe) + 7 Pro-tRNA(Pro) + 16 Ser-tRNA(Ser) + 11 Thr-tRNA(Thr) + 17 Asp-tRNA(Asp) + 12 s_0428 + 16 s_0748 -> 966 H+ + 483 ADP + 966 phosphate + 483 GDP + 14 tRNA(Val), cytoplasmic + 15 tRNA(Ile), cytoplasmic + 16 tRNA(Leu), cytoplasmic + tRNA(Trp), cytoplasmic + 4 tRNA(Met), cytoplasmic + 2 tRNA(Cys), cytoplasmic + 7 tRNA(His), cytoplasmic + 14 tRNA(Tyr), cytoplasmic + 19 tRNA(Ala), cytoplasmic + 15 tRNA(Asn), cytoplasmic + 7 tRNA(Gln), cytoplasmic + 19 tRNA(Gly), cytoplasmic + 17 tRNA(Lys), cytoplasmic + 12 tRNA(Phe), cytoplasmic + 7 tRNA(Pro), cytoplasmic + 16 tRNA(Ser), cytoplasmic + 11 tRNA(Thr), cytoplasmic + 17 tRNA(Asp), cytoplasmic + 12 s_1583 + 16 s_1591 + KLMA 70092 peptide  (cytoplasm)

17083. r_KLMA_70149_peptide_translation
   263 ATP + 526 H2O + 263 GTP + 11 Val-tRNA(Val) + 8 Ile-tRNA(Ile) + 8 Leu-tRNA(Leu) + Trp-tRNA(Trp) + 4 Met-tRNA(Met) + 7 His-tRNA(His) + 2 Tyr-tRNA(Tyr) + 11 Ala-tRNA(Ala) + 8 Asn-tRNA(Asn) + Gln-tRNA(Gln) + 7 Gly-tRNA(Gly) + 19 Lys-tRNA(Lys) + 4 Phe-tRNA(Phe) + 4 Pro-tRNA(Pro) + 10 Ser-tRNA(Ser) + 6 Thr-tRNA(Thr) + 4 Asp-tRNA(Asp) + 11 s_0428 + 5 s_0748 -> 526 H+ + 263 ADP + 526 phosphate + 263 GDP + 11 tRNA(Val), cytoplasmic + 8 tRNA(Ile), cytoplasmic + 8 tRNA(Leu), cytoplasmic + tRNA(Trp), cytoplasmic + 4 tRNA(Met), cytoplasmic + 7 tRNA(His), cytoplasmic + 2 tRNA(Tyr), cytoplasmic + 11 tRNA(Ala), cytoplasmic + 8 tRNA(Asn), cytoplasmic + tRNA(Gln), cytoplasmic + 7 tRNA(Gly), cytoplasmic + 19 tRNA(Lys), cytoplasmic + 4 tRNA(Phe), cytoplasmic + 4 tRNA(Pro), cytoplasmic + 10 tRNA(Ser), cytoplasmic + 6 tRNA(Thr), cytoplasmic + 4 tRNA(Asp), cytoplasmic + 11 s_1583 + 5 s_1591 + KLMA 70149 peptide  (cytoplasm)

17084. r_KLMA_70155_peptide_translation
   277 ATP + 554 H2O + 277 GTP + 13 Val-tRNA(Val) + 6 Ile-tRNA(Ile) + 9 Leu-tRNA(Leu) + 2 Trp-tRNA(Trp) + 8 Met-tRNA(Met) + 2 Cys-tRNA(Cys) + 3 Tyr-tRNA(Tyr) + 15 Ala-tRNA(Ala) + 8 Asn-tRNA(Asn) + 2 Gln-tRNA(Gln) + 17 Gly-tRNA(Gly) + 12 Lys-tRNA(Lys) + 2 Phe-tRNA(Phe) + 7 Pro-tRNA(Pro) + 10 Ser-tRNA(Ser) + 4 Thr-tRNA(Thr) + 5 Asp-tRNA(Asp) + 9 s_0428 + 4 s_0748 -> 554 H+ + 277 ADP + 554 phosphate + 277 GDP + 13 tRNA(Val), cytoplasmic + 6 tRNA(Ile), cytoplasmic + 9 tRNA(Leu), cytoplasmic + 2 tRNA(Trp), cytoplasmic + 8 tRNA(Met), cytoplasmic + 2 tRNA(Cys), cytoplasmic + 3 tRNA(Tyr), cytoplasmic + 15 tRNA(Ala), cytoplasmic + 8 tRNA(Asn), cytoplasmic + 2 tRNA(Gln), cytoplasmic + 17 tRNA(Gly), cytoplasmic + 12 tRNA(Lys), cytoplasmic + 2 tRNA(Phe), cytoplasmic + 7 tRNA(Pro), cytoplasmic + 10 tRNA(Ser), cytoplasmic + 4 tRNA(Thr), cytoplasmic + 5 tRNA(Asp), cytoplasmic + 9 s_1583 + 4 s_1591 + KLMA 70155 peptide  (cytoplasm)

17085. r_KLMA_70190_peptide_translation
   253 ATP + 506 H2O + 253 GTP + 13 Val-tRNA(Val) + 5 Ile-tRNA(Ile) + 5 Leu-tRNA(Leu) + 2 Met-tRNA(Met) + Cys-tRNA(Cys) + His-tRNA(His) + 3 Tyr-tRNA(Tyr) + 13 Ala-tRNA(Ala) + 4 Asn-tRNA(Asn) + 6 Gln-tRNA(Gln) + 7 Gly-tRNA(Gly) + 22 Lys-tRNA(Lys) + 2 Phe-tRNA(Phe) + 5 Pro-tRNA(Pro) + 8 Ser-tRNA(Ser) + 8 Thr-tRNA(Thr) + 3 Asp-tRNA(Asp) + 13 s_0428 + 5 s_0748 -> 506 H+ + 253 ADP + 506 phosphate + 253 GDP + 13 tRNA(Val), cytoplasmic + 5 tRNA(Ile), cytoplasmic + 5 tRNA(Leu), cytoplasmic + 2 tRNA(Met), cytoplasmic + tRNA(Cys), cytoplasmic + tRNA(His), cytoplasmic + 3 tRNA(Tyr), cytoplasmic + 13 tRNA(Ala), cytoplasmic + 4 tRNA(Asn), cytoplasmic + 6 tRNA(Gln), cytoplasmic + 7 tRNA(Gly), cytoplasmic + 22 tRNA(Lys), cytoplasmic + 2 tRNA(Phe), cytoplasmic + 5 tRNA(Pro), cytoplasmic + 8 tRNA(Ser), cytoplasmic + 8 tRNA(Thr), cytoplasmic + 3 tRNA(Asp), cytoplasmic + 13 s_1583 + 5 s_1591 + KLMA 70190 peptide  (cytoplasm)

17086. r_KLMA_70197_peptide_translation
   1033 ATP + 2066 H2O + 1033 GTP + 36 Val-tRNA(Val) + 24 Ile-tRNA(Ile) + 46 Leu-tRNA(Leu) + 16 Trp-tRNA(Trp) + 11 Met-tRNA(Met) + 13 Cys-tRNA(Cys) + 17 His-tRNA(His) + 11 Tyr-tRNA(Tyr) + 29 Ala-tRNA(Ala) + 21 Asn-tRNA(Asn) + 14 Gln-tRNA(Gln) + 37 Gly-tRNA(Gly) + 41 Lys-tRNA(Lys) + 12 Phe-tRNA(Phe) + 22 Pro-tRNA(Pro) + 46 Ser-tRNA(Ser) + 38 Thr-tRNA(Thr) + 34 Asp-tRNA(Asp) + 25 s_0428 + 23 s_0748 -> 2066 H+ + 1033 ADP + 2066 phosphate + 1033 GDP + 36 tRNA(Val), cytoplasmic + 24 tRNA(Ile), cytoplasmic + 46 tRNA(Leu), cytoplasmic + 16 tRNA(Trp), cytoplasmic + 11 tRNA(Met), cytoplasmic + 13 tRNA(Cys), cytoplasmic + 17 tRNA(His), cytoplasmic + 11 tRNA(Tyr), cytoplasmic + 29 tRNA(Ala), cytoplasmic + 21 tRNA(Asn), cytoplasmic + 14 tRNA(Gln), cytoplasmic + 37 tRNA(Gly), cytoplasmic + 41 tRNA(Lys), cytoplasmic + 12 tRNA(Phe), cytoplasmic + 22 tRNA(Pro), cytoplasmic + 46 tRNA(Ser), cytoplasmic + 38 tRNA(Thr), cytoplasmic + 34 tRNA(Asp), cytoplasmic + 25 s_1583 + 23 s_1591 + KLMA 70197 peptide  (cytoplasm)

17087. r_KLMA_70234_peptide_translation
   885 ATP + 1770 H2O + 885 GTP + 29 Val-tRNA(Val) + 39 Ile-tRNA(Ile) + 59 Leu-tRNA(Leu) + 5 Trp-tRNA(Trp) + 8 Met-tRNA(Met) + Cys-tRNA(Cys) + 10 His-tRNA(His) + 19 Tyr-tRNA(Tyr) + 23 Ala-tRNA(Ala) + 21 Asn-tRNA(Asn) + 20 Gln-tRNA(Gln) + 10 Gly-tRNA(Gly) + 47 Lys-tRNA(Lys) + 9 Phe-tRNA(Phe) + 8 Pro-tRNA(Pro) + 30 Ser-tRNA(Ser) + 18 Thr-tRNA(Thr) + 28 Asp-tRNA(Asp) + 16 s_0428 + 42 s_0748 -> 1770 H+ + 885 ADP + 1770 phosphate + 885 GDP + 29 tRNA(Val), cytoplasmic + 39 tRNA(Ile), cytoplasmic + 59 tRNA(Leu), cytoplasmic + 5 tRNA(Trp), cytoplasmic + 8 tRNA(Met), cytoplasmic + tRNA(Cys), cytoplasmic + 10 tRNA(His), cytoplasmic + 19 tRNA(Tyr), cytoplasmic + 23 tRNA(Ala), cytoplasmic + 21 tRNA(Asn), cytoplasmic + 20 tRNA(Gln), cytoplasmic + 10 tRNA(Gly), cytoplasmic + 47 tRNA(Lys), cytoplasmic + 9 tRNA(Phe), cytoplasmic + 8 tRNA(Pro), cytoplasmic + 30 tRNA(Ser), cytoplasmic + 18 tRNA(Thr), cytoplasmic + 28 tRNA(Asp), cytoplasmic + 16 s_1583 + 42 s_1591 + KLMA 70234 peptide  (cytoplasm)

17088. r_KLMA_70235_peptide_translation
   1659 ATP + 3318 H2O + 1659 GTP + 35 Val-tRNA(Val) + 49 Ile-tRNA(Ile) + 79 Leu-tRNA(Leu) + 4 Trp-tRNA(Trp) + 15 Met-tRNA(Met) + 4 Cys-tRNA(Cys) + 14 His-tRNA(His) + 20 Tyr-tRNA(Tyr) + 47 Ala-tRNA(Ala) + 38 Asn-tRNA(Asn) + 41 Gln-tRNA(Gln) + 35 Gly-tRNA(Gly) + 99 Lys-tRNA(Lys) + 36 Phe-tRNA(Phe) + 31 Pro-tRNA(Pro) + 58 Ser-tRNA(Ser) + 33 Thr-tRNA(Thr) + 57 Asp-tRNA(Asp) + 44 s_0428 + 90 s_0748 -> 3318 H+ + 1659 ADP + 3318 phosphate + 1659 GDP + 35 tRNA(Val), cytoplasmic + 49 tRNA(Ile), cytoplasmic + 79 tRNA(Leu), cytoplasmic + 4 tRNA(Trp), cytoplasmic + 15 tRNA(Met), cytoplasmic + 4 tRNA(Cys), cytoplasmic + 14 tRNA(His), cytoplasmic + 20 tRNA(Tyr), cytoplasmic + 47 tRNA(Ala), cytoplasmic + 38 tRNA(Asn), cytoplasmic + 41 tRNA(Gln), cytoplasmic + 35 tRNA(Gly), cytoplasmic + 99 tRNA(Lys), cytoplasmic + 36 tRNA(Phe), cytoplasmic + 31 tRNA(Pro), cytoplasmic + 58 tRNA(Ser), cytoplasmic + 33 tRNA(Thr), cytoplasmic + 57 tRNA(Asp), cytoplasmic + 44 s_1583 + 90 s_1591 + KLMA 70235 peptide  (cytoplasm)

17089. r_KLMA_70238_peptide_translation
   1221 ATP + 2442 H2O + 1221 GTP + 27 Val-tRNA(Val) + 22 Ile-tRNA(Ile) + 43 Leu-tRNA(Leu) + 3 Trp-tRNA(Trp) + 12 Met-tRNA(Met) + 2 Cys-tRNA(Cys) + 5 His-tRNA(His) + 19 Tyr-tRNA(Tyr) + 37 Ala-tRNA(Ala) + 30 Asn-tRNA(Asn) + 24 Gln-tRNA(Gln) + 27 Gly-tRNA(Gly) + 72 Lys-tRNA(Lys) + 16 Phe-tRNA(Phe) + 10 Pro-tRNA(Pro) + 43 Ser-tRNA(Ser) + 22 Thr-tRNA(Thr) + 64 Asp-tRNA(Asp) + 29 s_0428 + 103 s_0748 -> 2442 H+ + 1221 ADP + 2442 phosphate + 1221 GDP + 27 tRNA(Val), cytoplasmic + 22 tRNA(Ile), cytoplasmic + 43 tRNA(Leu), cytoplasmic + 3 tRNA(Trp), cytoplasmic + 12 tRNA(Met), cytoplasmic + 2 tRNA(Cys), cytoplasmic + 5 tRNA(His), cytoplasmic + 19 tRNA(Tyr), cytoplasmic + 37 tRNA(Ala), cytoplasmic + 30 tRNA(Asn), cytoplasmic + 24 tRNA(Gln), cytoplasmic + 27 tRNA(Gly), cytoplasmic + 72 tRNA(Lys), cytoplasmic + 16 tRNA(Phe), cytoplasmic + 10 tRNA(Pro), cytoplasmic + 43 tRNA(Ser), cytoplasmic + 22 tRNA(Thr), cytoplasmic + 64 tRNA(Asp), cytoplasmic + 29 s_1583 + 103 s_1591 + KLMA 70238 peptide  (cytoplasm)

17090. r_KLMA_70282_peptide_translation
   1047 ATP + 2094 H2O + 1047 GTP + 23 Val-tRNA(Val) + 29 Ile-tRNA(Ile) + 72 Leu-tRNA(Leu) + 9 Trp-tRNA(Trp) + 13 Met-tRNA(Met) + 6 Cys-tRNA(Cys) + 14 His-tRNA(His) + 26 Tyr-tRNA(Tyr) + 21 Ala-tRNA(Ala) + 35 Asn-tRNA(Asn) + 21 Gln-tRNA(Gln) + 10 Gly-tRNA(Gly) + 39 Lys-tRNA(Lys) + 33 Phe-tRNA(Phe) + 24 Pro-tRNA(Pro) + 50 Ser-tRNA(Ser) + 22 Thr-tRNA(Thr) + 22 Asp-tRNA(Asp) + 15 s_0428 + 39 s_0748 -> 2094 H+ + 1047 ADP + 2094 phosphate + 1047 GDP + 23 tRNA(Val), cytoplasmic + 29 tRNA(Ile), cytoplasmic + 72 tRNA(Leu), cytoplasmic + 9 tRNA(Trp), cytoplasmic + 13 tRNA(Met), cytoplasmic + 6 tRNA(Cys), cytoplasmic + 14 tRNA(His), cytoplasmic + 26 tRNA(Tyr), cytoplasmic + 21 tRNA(Ala), cytoplasmic + 35 tRNA(Asn), cytoplasmic + 21 tRNA(Gln), cytoplasmic + 10 tRNA(Gly), cytoplasmic + 39 tRNA(Lys), cytoplasmic + 33 tRNA(Phe), cytoplasmic + 24 tRNA(Pro), cytoplasmic + 50 tRNA(Ser), cytoplasmic + 22 tRNA(Thr), cytoplasmic + 22 tRNA(Asp), cytoplasmic + 15 s_1583 + 39 s_1591 + KLMA 70282 peptide  (cytoplasm)

17091. r_KLMA_70284_peptide_translation
   503 ATP + 1006 H2O + 503 GTP + 18 Val-tRNA(Val) + 11 Ile-tRNA(Ile) + 17 Leu-tRNA(Leu) + 3 Met-tRNA(Met) + 2 His-tRNA(His) + Tyr-tRNA(Tyr) + 20 Ala-tRNA(Ala) + 9 Asn-tRNA(Asn) + 7 Gln-tRNA(Gln) + 6 Gly-tRNA(Gly) + 39 Lys-tRNA(Lys) + 5 Phe-tRNA(Phe) + 3 Pro-tRNA(Pro) + 33 Ser-tRNA(Ser) + 8 Thr-tRNA(Thr) + 25 Asp-tRNA(Asp) + 12 s_0428 + 32 s_0748 -> 1006 H+ + 503 ADP + 1006 phosphate + 503 GDP + 18 tRNA(Val), cytoplasmic + 11 tRNA(Ile), cytoplasmic + 17 tRNA(Leu), cytoplasmic + 3 tRNA(Met), cytoplasmic + 2 tRNA(His), cytoplasmic + tRNA(Tyr), cytoplasmic + 20 tRNA(Ala), cytoplasmic + 9 tRNA(Asn), cytoplasmic + 7 tRNA(Gln), cytoplasmic + 6 tRNA(Gly), cytoplasmic + 39 tRNA(Lys), cytoplasmic + 5 tRNA(Phe), cytoplasmic + 3 tRNA(Pro), cytoplasmic + 33 tRNA(Ser), cytoplasmic + 8 tRNA(Thr), cytoplasmic + 25 tRNA(Asp), cytoplasmic + 12 s_1583 + 32 s_1591 + KLMA 70284 peptide  (cytoplasm)

17092. r_KLMA_70290_peptide_translation
   1199 ATP + 2398 H2O + 1199 GTP + 36 Val-tRNA(Val) + 42 Ile-tRNA(Ile) + 39 Leu-tRNA(Leu) + 9 Trp-tRNA(Trp) + 6 Met-tRNA(Met) + 7 Cys-tRNA(Cys) + 6 His-tRNA(His) + 18 Tyr-tRNA(Tyr) + 41 Ala-tRNA(Ala) + 31 Asn-tRNA(Asn) + 21 Gln-tRNA(Gln) + 39 Gly-tRNA(Gly) + 52 Lys-tRNA(Lys) + 20 Phe-tRNA(Phe) + 19 Pro-tRNA(Pro) + 48 Ser-tRNA(Ser) + 31 Thr-tRNA(Thr) + 43 Asp-tRNA(Asp) + 35 s_0428 + 56 s_0748 -> 2398 H+ + 1199 ADP + 2398 phosphate + 1199 GDP + 36 tRNA(Val), cytoplasmic + 42 tRNA(Ile), cytoplasmic + 39 tRNA(Leu), cytoplasmic + 9 tRNA(Trp), cytoplasmic + 6 tRNA(Met), cytoplasmic + 7 tRNA(Cys), cytoplasmic + 6 tRNA(His), cytoplasmic + 18 tRNA(Tyr), cytoplasmic + 41 tRNA(Ala), cytoplasmic + 31 tRNA(Asn), cytoplasmic + 21 tRNA(Gln), cytoplasmic + 39 tRNA(Gly), cytoplasmic + 52 tRNA(Lys), cytoplasmic + 20 tRNA(Phe), cytoplasmic + 19 tRNA(Pro), cytoplasmic + 48 tRNA(Ser), cytoplasmic + 31 tRNA(Thr), cytoplasmic + 43 tRNA(Asp), cytoplasmic + 35 s_1583 + 56 s_1591 + KLMA 70290 peptide  (cytoplasm)

17093. r_KLMA_70297_peptide_translation
   293 ATP + 586 H2O + 293 GTP + 13 Val-tRNA(Val) + 6 Ile-tRNA(Ile) + 12 Leu-tRNA(Leu) + 2 Trp-tRNA(Trp) + 2 Met-tRNA(Met) + 2 Cys-tRNA(Cys) + 2 His-tRNA(His) + Tyr-tRNA(Tyr) + 9 Ala-tRNA(Ala) + 8 Asn-tRNA(Asn) + 2 Gln-tRNA(Gln) + 16 Gly-tRNA(Gly) + 22 Lys-tRNA(Lys) + 6 Phe-tRNA(Phe) + 6 Pro-tRNA(Pro) + 10 Ser-tRNA(Ser) + 4 Thr-tRNA(Thr) + 4 Asp-tRNA(Asp) + 12 s_0428 + 7 s_0748 -> 586 H+ + 293 ADP + 586 phosphate + 293 GDP + 13 tRNA(Val), cytoplasmic + 6 tRNA(Ile), cytoplasmic + 12 tRNA(Leu), cytoplasmic + 2 tRNA(Trp), cytoplasmic + 2 tRNA(Met), cytoplasmic + 2 tRNA(Cys), cytoplasmic + 2 tRNA(His), cytoplasmic + tRNA(Tyr), cytoplasmic + 9 tRNA(Ala), cytoplasmic + 8 tRNA(Asn), cytoplasmic + 2 tRNA(Gln), cytoplasmic + 16 tRNA(Gly), cytoplasmic + 22 tRNA(Lys), cytoplasmic + 6 tRNA(Phe), cytoplasmic + 6 tRNA(Pro), cytoplasmic + 10 tRNA(Ser), cytoplasmic + 4 tRNA(Thr), cytoplasmic + 4 tRNA(Asp), cytoplasmic + 12 s_1583 + 7 s_1591 + KLMA 70297 peptide  (cytoplasm)

17094. r_KLMA_70315_peptide_translation
   393 ATP + 786 H2O + 393 GTP + 16 Val-tRNA(Val) + 11 Ile-tRNA(Ile) + 24 Leu-tRNA(Leu) + 5 Met-tRNA(Met) + Cys-tRNA(Cys) + 3 His-tRNA(His) + 11 Tyr-tRNA(Tyr) + 13 Ala-tRNA(Ala) + 3 Asn-tRNA(Asn) + 9 Gln-tRNA(Gln) + 12 Gly-tRNA(Gly) + 15 Lys-tRNA(Lys) + 8 Phe-tRNA(Phe) + 6 Pro-tRNA(Pro) + 12 Ser-tRNA(Ser) + 10 Thr-tRNA(Thr) + 15 Asp-tRNA(Asp) + 11 s_0428 + 11 s_0748 -> 786 H+ + 393 ADP + 786 phosphate + 393 GDP + 16 tRNA(Val), cytoplasmic + 11 tRNA(Ile), cytoplasmic + 24 tRNA(Leu), cytoplasmic + 5 tRNA(Met), cytoplasmic + tRNA(Cys), cytoplasmic + 3 tRNA(His), cytoplasmic + 11 tRNA(Tyr), cytoplasmic + 13 tRNA(Ala), cytoplasmic + 3 tRNA(Asn), cytoplasmic + 9 tRNA(Gln), cytoplasmic + 12 tRNA(Gly), cytoplasmic + 15 tRNA(Lys), cytoplasmic + 8 tRNA(Phe), cytoplasmic + 6 tRNA(Pro), cytoplasmic + 12 tRNA(Ser), cytoplasmic + 10 tRNA(Thr), cytoplasmic + 15 tRNA(Asp), cytoplasmic + 11 s_1583 + 11 s_1591 + KLMA 70315 peptide  (cytoplasm)

17095. r_KLMA_70322_peptide_translation
   511 ATP + 1022 H2O + 511 GTP + 23 Val-tRNA(Val) + 16 Ile-tRNA(Ile) + 20 Leu-tRNA(Leu) + Trp-tRNA(Trp) + 2 Met-tRNA(Met) + 5 Cys-tRNA(Cys) + 3 His-tRNA(His) + 9 Tyr-tRNA(Tyr) + 15 Ala-tRNA(Ala) + 8 Asn-tRNA(Asn) + 16 Gln-tRNA(Gln) + 15 Gly-tRNA(Gly) + 19 Lys-tRNA(Lys) + 6 Phe-tRNA(Phe) + 11 Pro-tRNA(Pro) + 19 Ser-tRNA(Ser) + 15 Thr-tRNA(Thr) + 15 Asp-tRNA(Asp) + 16 s_0428 + 21 s_0748 -> 1022 H+ + 511 ADP + 1022 phosphate + 511 GDP + 23 tRNA(Val), cytoplasmic + 16 tRNA(Ile), cytoplasmic + 20 tRNA(Leu), cytoplasmic + tRNA(Trp), cytoplasmic + 2 tRNA(Met), cytoplasmic + 5 tRNA(Cys), cytoplasmic + 3 tRNA(His), cytoplasmic + 9 tRNA(Tyr), cytoplasmic + 15 tRNA(Ala), cytoplasmic + 8 tRNA(Asn), cytoplasmic + 16 tRNA(Gln), cytoplasmic + 15 tRNA(Gly), cytoplasmic + 19 tRNA(Lys), cytoplasmic + 6 tRNA(Phe), cytoplasmic + 11 tRNA(Pro), cytoplasmic + 19 tRNA(Ser), cytoplasmic + 15 tRNA(Thr), cytoplasmic + 15 tRNA(Asp), cytoplasmic + 16 s_1583 + 21 s_1591 + KLMA 70322 peptide  (cytoplasm)